GECKO model of TFA model of The Consensus Genome-Scale Metabolic Model of Yeast (SchubertP/DeleteriousGenes): Transport [m, v]
Organism: Saccharomyces cerevisiae S288C
4 reactions and 2 genes.

- Zn(2+) [mitochondrion] + 1.07433 Vacuolar zinc transporter ZRC1 [mitochondrion] => Zn(2+) [vacuole]. Zinc transporter YKE4 (iso1), encoded by ZRC1.
- Zn(2+) [vacuole] + 1.07433 Vacuolar zinc transporter ZRC1 [mitochondrion] => Zn(2+) [mitochondrion]. Zinc transporter YKE4 (iso1) (rev), encoded by ZRC1.
- Zn(2+) [mitochondrion] + 1.07011 Vacuolar zinc transporter COT1 [mitochondrion] => Zn(2+) [vacuole]. Zinc transporter YKE4 (iso2), encoded by COT1.
- Zn(2+) [vacuole] + 1.07011 Vacuolar zinc transporter COT1 [mitochondrion] => Zn(2+) [mitochondrion]. Zinc transporter YKE4 (iso2) (rev), encoded by COT1.

Genes: ZRC1, COT1